protocatechuate degradation I (meta-cleavage pathway) in an organism or community that the file does not name
Subsystem of GCA_025147485.1 (dienerlab/2026_strain_course), a genome-scale metabolic model of an organism or community that the file does not name. It holds 4 reactions and 3 genes.

reaction | equation | compartment | EC | gene rule | PMID
oxaloacetate carboxy-lyase (pyruvate-forming) | H+ + Oxaloacetate -> CO2 + Pyruvate | cytosol | 1.1.1.40 | CP102263_1_1968 or CP102263_1_2145 or CP102263_1_3658 | -
D-4-Hydroxy-2-oxoglutarate glyoxylate-lyase | (2R)-2-hydroxy-4-oxopentanedioate <-> Pyruvate + Glyoxalate | cytosol | 4.1.1.112 | CP102263_1_1968 or CP102263_1_2145 | -
2-Hydroxyethylenedicarboxylate carboxy-lyase (pyruvate-forming) | H+ + enol-Oxaloacetate -> CO2 + Pyruvate | cytosol | 4.1.1.112 | CP102263_1_1968 or CP102263_1_2145 | -
methyloxaloacetate carboxy-lyase (2-oxobutanoate-forming) | H+ + Methyloxaloacetate -> CO2 + 2-Oxobutyrate | cytosol | 4.1.1.112 | CP102263_1_1968 or CP102263_1_2145 | -